A KEGG organism pathway
Organism: Shewanella putrefaciens 200 (Prokaryotes > Bacteria > other Gammaproteobacteria > Shewanella)
The steps and any description are KEGG's general ones. This genome's genes are matched to them by orthology.

Reaction sequence 1:
(1) Acetyl-CoA + Oxaloacetate <=> Citrate. Citrate + CoA <=> Acetyl-CoA + H2O + Oxaloacetate (R00351, EC 2.3.3.1). Catalysed by citrate synthase: Sput200_2299.
(2) Citrate <=> cis-Aconitate. Citrate <=> cis-Aconitate + H2O (R01325, EC 4.2.1.3). Catalysed by aconitate hydratase 2 / 2-methylisocitrate dehydratase: Sput200_3547.
(3) cis-Aconitate <=> Isocitrate. Isocitrate <=> cis-Aconitate + H2O (R01900, EC 4.2.1.3). Catalysed by aconitate hydratase 2 / 2-methylisocitrate dehydratase: Sput200_3547.
(4) Isocitrate => Glyoxylate. Isocitrate <=> Succinate + Glyoxylate (R00479, EC 4.1.3.1). Catalysed by isocitrate/methylisocitrate lyase: Sput200_1247.
(5) Acetyl-CoA + Glyoxylate <=> (S)-Malate. (S)-Malate + CoA <=> Acetyl-CoA + H2O + Glyoxylate (R00472, EC 2.3.3.9). Catalysed by malate synthase: Sput200_1246.
(6) (S)-Malate <=> Oxaloacetate. (S)-Malate + NAD+ <=> Oxaloacetate + NADH + H+ (R00342, EC 1.1.1.37). Catalysed by malate dehydrogenase: Sput200_3353.

Reaction sequence 2 (genes listed for only part of it):
(1) D-Ribulose 1,5-bisphosphate => 2-Phosphoglycolate + 3-Phospho-D-glycerate. Reaction R03140. No gene is listed for this step.
(2) 2-Phosphoglycolate => Glycolate. 2-Phosphoglycolate + H2O <=> Glycolate + Orthophosphate (R01334, EC 3.1.3.18). Catalysed by phosphoglycolate phosphatase: Sput200_1592, Sput200_4011.
(3) Glycolate + Oxygen <=> Glyoxylate + Hydrogen peroxide. Reaction R00475. No gene is listed for this step.
(4) Hydrogen peroxide => Oxygen. 2 Hydrogen peroxide <=> Oxygen + 2 H2O (R00009, EC 1.11.1.6). Catalysed by catalase: Sput200_0517, Sput200_1482.
(5) From the product of step 3: Glyoxylate + L-Glutamate => 2-Oxoglutarate + Glycine. Glycine + 2-Oxoglutarate <=> Glyoxylate + L-Glutamate (R00372, EC 2.6.1.44). Catalysed by alanine-glyoxylate transaminase / serine-glyoxylate transaminase / serine-pyruvate transaminase: Sput200_3623.
  Alternative to step 5: Glyoxylate => Glycine. L-Alanine + Glyoxylate <=> Pyruvate + Glycine (R00369, EC 2.6.1.44). Catalysed by alanine-glyoxylate transaminase / serine-glyoxylate transaminase / serine-pyruvate transaminase: Sput200_3623.
(6) Glycine => L-Serine. 5,10-Methylenetetrahydrofolate + Glycine + H2O <=> Tetrahydrofolate + L-Serine (R00945, EC 2.1.2.1). Catalysed by glycine hydroxymethyltransferase: Sput200_2918.
(7) L-Serine + Glyoxylate <=> Hydroxypyruvate + Glycine (R00588, EC 2.6.1.45). Catalysed by alanine-glyoxylate transaminase / serine-glyoxylate transaminase / serine-pyruvate transaminase: Sput200_3623.
(8) Hydroxypyruvate => D-Glycerate. D-Glycerate + NAD+ <=> Hydroxypyruvate + NADH + H+ (R01388, EC 1.1.1.29). Catalysed by glycerate dehydrogenase: Sput200_0996.
(9) D-Glycerate => 3-Phospho-D-glycerate. Reaction R01514. No gene is listed for this step.
(10) From the product of step 7: Glycine => Ammonia. Glycine + Tetrahydrofolate + NAD+ <=> 5,10-Methylenetetrahydrofolate + Ammonia + CO2 + NADH + H+ (R01221, EC 1.4.1.27). Catalysed by glycine cleavage system P protein (glycine dehydrogenase): Sput200_3343; dihydrolipoyl dehydrogenase: Sput200_3553; glycine cleavage system T protein (aminomethyltransferase): Sput200_3345; glycine cleavage system H protein: Sput200_3344.

Further reactions:
  Acetyl-CoA => Acetoacetyl-CoA. 2 Acetyl-CoA <=> CoA + Acetoacetyl-CoA (R00238, EC 2.3.1.9). Catalysed by acetyl-CoA C-acetyltransferase: Sput200_1412.
  Formate <=> CO2. Formate + NAD+ <=> H+ + CO2 + NADH (R00519, EC 1.17.1.9). Catalysed by formate dehydrogenase major subunit: Sput200_4042, Sput200_4046, Sput200_3160; formate dehydrogenase iron-sulfur subunit: Sput200_4043, Sput200_4047; formate dehydrogenase subunit gamma: Sput200_4044, Sput200_4048.
  Glycolate <=> Glyoxylate. Glycolate + NAD+ <=> Glyoxylate + NADH + H+ (R00717, EC 1.1.1.29). Catalysed by glycerate dehydrogenase: Sput200_0996.
  L-Glutamate => L-Glutamine. ATP + L-Glutamate + Ammonia <=> ADP + Orthophosphate + L-Glutamine (R00253, EC 6.3.1.2). Catalysed by glutamine synthetase: Sput200_0276, Sput200_1098.
  D-Glycerate <=> 2-Hydroxy-3-oxopropanoate. D-Glycerate + NAD+ <=> 2-Hydroxy-3-oxopropanoate + NADH + H+ (R01745, EC 1.1.1.60). Catalysed by 2-hydroxy-3-oxopropionate reductase: Sput200_1604.
  D-Glycerate <=> 2-Hydroxy-3-oxopropanoate. D-Glycerate + NADP+ <=> 2-Hydroxy-3-oxopropanoate + NADPH + H+ (R01747, EC 1.1.1.60). Catalysed by 2-hydroxy-3-oxopropionate reductase: Sput200_1604.
  D-Glycerate => 2-Phospho-D-glycerate. D-Glycerate + ATP <=> 2-Phospho-D-glycerate + ADP (R08572, EC 2.7.1.165). Catalysed by glycerate 2-kinase: Sput200_1480.
  Acetate => Acetyl-CoA. ATP + Acetate + CoA <=> AMP + Diphosphate + Acetyl-CoA (R00235, EC 6.2.1.1). Catalysed by acetyl-CoA synthetase: Sput200_2375.
  4-Hydroxy-2-oxoglutarate <=> Pyruvate + Glyoxylate (R00470, EC 4.1.3.42). Catalysed by 2-dehydro-3-deoxyphosphogluconate aldolase / (4S)-4-hydroxy-2-oxoglutarate aldolase: Sput200_2122.
  N-Formylderivatives => Formate. 10-Formyltetrahydrofolate + H2O <=> Formate + Tetrahydrofolate (R00944, EC 3.5.1.10). Catalysed by formyltetrahydrofolate deformylase: Sput200_1353.

This pathway is Glyoxylate and dicarboxylate metabolism - Shewanella putrefaciens 200.
KEGG pathway shp00630
Class: Metabolism > Carbohydrate metabolism

Modules complete in this genome:
  Glyoxylate cycle (M00012)
  Glycine cleavage system (M00621)
